UMP biosynthesis III in Isoalcanivorax pacificus
Subsystem of Alcanivorax-pacificus (paromita98/RECONSTRUCTION-OF-GENOME-SCALE-METABOLIC-MODEL), a genome-scale metabolic model of Isoalcanivorax pacificus. It holds 7 reactions and 6 genes.

1. hydrogen-carbonate:L-glutamine amido-ligase (ADP-forming, carbamate-phosphorylating), EC 6.3.5.5, 2.7.2.9
   H2O + 2 ATP + L-Glutamine + H2CO3 => Phosphate + 2 H+ + 2 ADP + L-Glutamate + Carbamoylphosphate  (cytosol)
   Genes: NZ_CP004387_1_3713722_3710510 and NZ_CP004387_1_3714897_3713785
   KEGG R00575; MetaNetX MNXR96485

2. Carbamoyl-phosphate:L-aspartate carbamoyltransferase, EC 2.1.3.2
   Carbamoylphosphate + L-Aspartate <=> Phosphate + H+ + N-Carbamoyl-L-aspartate  (cytosol)
   KEGG R01397; MetaNetX MNXR96080

3. (S)-Dihydroorotate amidohydrolase, EC 3.5.2.3
   H2O + S-Dihydroorotate <=> H+ + N-Carbamoyl-L-aspartate  (cytosol)
   Genes: NZ_CP004387_1_2678954_2679982 or NZ_CP004387_1_4009763_4011010
   KEGG R01993; MetaNetX MNXR97428

4. Orotidine-5'-phosphate:diphosphate phospho-alpha-D-ribosyl-transferase, EC 2.4.2.10
   PRPP + Orotate => PPi + H+ + Orotidylic acid  (cytosol)
   Genes: NZ_CP004387_1_81241_81876
   KEGG R01870; MetaNetX MNXR102231

5. orotidine-5'-phosphate carboxy-lyase (UMP-forming), EC 4.1.1.23
   H+ + Orotidylic acid => CO2 + UMP  (cytosol)
   Genes: NZ_CP004387_1_2375077_2374421
   KEGG R00965; MetaNetX MNXR102190

6. rxn07456, EC 6.3.5.5, 2.7.2.9
   NH3 + 2 ATP + H2CO3 => Phosphate + 2 H+ + 2 ADP + Carbamoylphosphate  (cytosol)
   Genes: NZ_CP004387_1_3713722_3710510 and NZ_CP004387_1_3714897_3713785
   KEGG R07641; MetaNetX MNXR96486

7. 5-fluorouridine monophosphate:diphosphate phospho-alpha-D-ribosyl-transferase, EC 2.4.2.10
   PRPP + 5-FU => PPi + 5-Fluorouridine monophosphate  (cytosol)
   Genes: NZ_CP004387_1_81241_81876
   KEGG R08231; MetaNetX MNXR95071

Genes: NZ_CP004387_1_3713722_3710510, NZ_CP004387_1_3714897_3713785, NZ_CP004387_1_2375077_2374421, NZ_CP004387_1_81241_81876, NZ_CP004387_1_2678954_2679982, NZ_CP004387_1_4009763_4011010